One subsystem of AGORA2 Bacillus cereus Rock3 42, a genome-scale metabolic model of Bacillus cereus Rock3 42, version 2.01: 16 reactions and 41 genes.

1. 2-Hydroxybutyrate:NAD+ Oxidoreductase, EC 1.1.1.27
   2-Hydroxybutyrate + NAD+ <-> 2-Oxobutanoate + H+ + NADH  (cytosol)
   Genes: BCERE0021_RS09110 or WP_000715326.1 or BCERE0021_RS23855 or WP_000820656.1 or WP_000715339.1 or BCERE0021_RS24295

2. 2-Oxobutanoate formate lyase, EC 2.3.1.54
   2-Oxobutanoate + CoA -> Formate + Propanoyl-CoA  (cytosol)
   Genes: BCERE0021_RS02270

3. 2-Methylcitrate Synthase, EC 2.3.3.5
   H2O + Oxaloacetate + Propanoyl-CoA -> 2-methylcitrate(3-) + CoA + H+  (cytosol)
   Genes: BCERE0021_RS11335 or BCERE0021_RS05370

4. 2-methylcitrate dehydratase, EC 4.2.1.79
   2-methylcitrate(3-) -> (Z)-but-2-ene-1,2,3-tricarboxylate + H2O  (cytosol)
   Genes: BCERE0021_RS11330 or WP_000598151.1

5. 2-Methylisocitrate Dehydratase, EC 4.2.1.99
   (Z)-but-2-ene-1,2,3-tricarboxylate + H2O <-> (2S,3R)-3-hydroxybutane-1,2,3-tricarboxylate  (cytosol)
   Genes: BCERE0021_RS17000

6. methylisocitrate lyase, EC 4.1.3.30
   (2S,3R)-3-hydroxybutane-1,2,3-tricarboxylate <-> Pyruvate + Succinate  (cytosol)
   Genes: BCERE0021_RS11325

7. Malonyl CoA pyruvate carboxytransferase
   Malonyl-CoA + Pyruvate <-> Acetyl-CoA + Oxaloacetate  (cytosol)
   Genes: WP_000018849.1 or BCERE0021_RS18670

8. S 2 Methyl 3 oxopropanoyl CoA pyruvate carboxyltransferase
   (S)-methylmalonyl-CoA(5-) + Pyruvate <-> Oxaloacetate + Propanoyl-CoA  (cytosol)
   Genes: WP_000018849.1 or BCERE0021_RS18670

9. Propanoyl-CoA:acetyl-CoA C-acyltransferase
   choloyl-CoA(4-) + Propanoyl-CoA <-> 3alpha,7alpha,12alpha-trihydroxy-24-oxo-5beta-cholestan-26-oyl-CoA(4-) + CoA  (cytosol)
   Genes: WP_001084180.1

10. Phosphate acetyltransferase, EC 2.3.1.8
   phosphate + Propanoyl-CoA -> CoA + Propanoyl phosphate  (cytosol)
   Genes: BCERE0021_RS26345 or WP_000067215.1

11. Propionate kinase, EC 2.7.2.1
   ADP + Propanoyl phosphate <-> ATP + Propionate  (cytosol)
   Genes: BCERE0021_RS22605 or WP_000034579.1

12. Acetate Coenzyme A Ligase (ADP-Forming), EC 6.2.1.13
   ATP + CoA + Propionate -> ADP + phosphate + Propanoyl-CoA  (cytosol)
   Genes: BCERE0021_RS22755 and unknown gene

13. Acetoacetyl Coenzyme A:Acetate Coa-Transferase, EC 6.2.1.16
   Acetoacetate + ATP + CoA -> Acetoacetyl-CoA + AMP + Diphosphate  (cytosol)
   Genes: (BCERE0021_RS21715 or BCERE0021_RS04760 or WP_000414737.1 or BCERE0021_RS16115 or BCERE0021_RS04190 or BCERE0021_RS17060 or BCERE0021_RS09135 or WP_001055189.1 or BCERE0021_RS14300 or WP_000282024.1 or WP_000980188.1 or BCERE0021_RS05240) and BCERE0021_RS12050

14. ATP:branched-chain-fatty-acid 1-phosphotransferase
   ATP + H+ + Isobutyrate, 2-Methylpropanoate <-> 2-Methylpropanoyl phosphate + ADP  (cytosol)
   Genes: WP_000692468.1 or WP_000448073.1

15. 2-Hydroxybutane-1,2,4-tricarboxylate hydro-lyase
   Homocitrate <-> H2O + cis-Homoaconitate (iAF692)  (cytosol)
   Genes: WP_000877694.1

16. 3-Oxopropanoate:NADP+ oxidoreductase (decarboxylating, CoA-acetylating)
   CoA + 3-oxopropanoate + NADP+ <-> H+ + Malonyl-CoA + NADPH  (cytosol)
   Genes: BCERE0021_RS11380 or WP_000414849.1 or WP_001290628.1 or BCERE0021_RS18210

Subsystem: Propanoate metabolism